superpathway of chorismate metabolism in Effusibacillus lacus
Subsystem of 1348429.0 (lanl/friendlyNets), a genome-scale metabolic model of Effusibacillus lacus. It holds 4 reactions and 2 genes.
The model file names no subsystems; reactions are grouped by the subsystem or pathway that their identifiers have in BiGG, VMH, KEGG or MetaCyc, so a group may be only a fragment of its pathway.

- H2O + GTP => Formate + H+ + 7,8-Dihydroneopterin 3'-triphosphate in the cytosol. GTP 7,8-8,9-dihydrolase (EC 3.5.4.16), encoded by WP_096182322.1.
- 1-4-Dihydroxy-2-naphthoate + Farnesylfarnesylgeraniol => CO2 + PPi + 2-Demethylmenaquinol 8 in the cytosol. 1,4-dihydroxy-2-naphthoate octaprenyltransferase (EC 2.5.1.74), no gene assigned.
- S-Adenosyl-L-methionine + 2-Demethylmenaquinol 8 <=> S-Adenosyl-homocysteine + H+ + Menaquinol 8 in the cytosol. S-adenosylmethione:2-demthylmenaquinole methyltransferase (menaquinone 8) (EC 2.1.1.163), encoded by WP_096181416.1.
- S-Adenosyl-L-methionine + 2-Octaprenyl-3-methyl-5-hydroxy-6-methoxy-1,4-benzoquinone => S-Adenosyl-homocysteine + H+ + Ubiquinol-8 in the cytosol. 5-demethylubiquinone-8 methyltransferase (EC 2.1.1.64), no gene assigned.